One subsystem of Path2Models BMID000000142408, a genome-scale metabolic model of Staphylococcus aureus (strain JKD6159): 4 reactions and 6 genes.
The model assigns no subsystems; reactions are grouped by the KEGG pathway of their KEGG reaction, so a group may be only a fragment of its pathway. Arrows are two-way because the pipeline did not curate directions.

1. D-alanine:D-alanine ligase (ADP-forming), EC 6.3.2.4
   H(+) + D-alanyl-D-alanine + ADP + phosphate <=> 2 D-alanine zwitterion + ATP  (intracellular)
   Genes: SAA6159_01997

2. D-Alanine:2-oxoglutarate aminotransferase, EC 2.6.1.21
   pyruvate + D-glutamate <=> D-alanine zwitterion + 2-oxoglutarate  (intracellular)
   Genes: SAA6159_01673

3. alanine racemase, EC 5.1.1.1
   D-alanine zwitterion <=> L-alanine zwitterion  (intracellular)
   Genes: SAA6159_01265 or SAA6159_01985

4. D-Alanine:poly(ribitol phosphate) ligase (AMP-forming), EC 6.1.1.13
   H(+) + diphosphate(3-) + AMP + O-D-alanyl-poly(ribitol phosphate) <=> D-alanine zwitterion + poly(ribitol phosphate) + ATP  (intracellular)
   Genes: SAA6159_00791 or SAA6159_00793

Genes: SAA6159_01997, SAA6159_01673, SAA6159_01265, SAA6159_01985, SAA6159_00791, SAA6159_00793

Subsystem: D-Alanine metabolism